Cardiolipin Biosynthesis CL(i-13:0/15:0/i-20:0/i-20:0) (SMP0232924)

Organism: Homo sapiens
Category: Metabolite Pathway / Metabolic

Reactions among these elements
1. Dihydroxyacetone phosphate + NADH => Glycerol 3-phosphate + NAD; catalysed by Glycerol-3-phosphate dehydrogenase [NAD(+)], cytoplasmic (GPD1)
2. Isotridecanoyl-CoA + Glycerol 3-phosphate => Coenzyme A + LysoPA(i-13:0/0:0); catalysed by Glycerol-3-phosphate acyltransferase (GPAM)

Proteins
Glycerol-3-phosphate dehydrogenase [NAD(+)], cytoplasmic (GPD1, P21695); 1-Acyl-sn-glycerol-3-phosphate acyltransferase epsilon (AGPAT5, Q9NUQ2); Phosphatidate cytidylyltransferase 2 (CDS2, O95674); CDP-diacylglycerol--glycerol-3-phosphate 3-phosphatidyltransferase, mitochondrial (PGS1, Q32NB8); Phosphatidylglycerophosphatase and protein-tyrosine phosphatase 1 (PTPMT1, Q8WUK0); Cardiolipin synthase (CRLS1, Q9UJA2)

Metabolites
CDP-DG(i-20:0/i-20:0); Cytidine monophosphate; Cytidine triphosphate; Dihydroxyacetone phosphate; Glycerol 3-phosphate; Isotridecanoyl-CoA; LysoPA(i-13:0/0:0); NAD; NADH; Pentadecanoyl-CoA; PG(16:0/16:0)

Summary
Cardiolipin (CL) is an important component of the inner mitochondrial membrane where it constitutes about 20% of the total lipid composition. It is essential for the optimal function of numerous enzymes that are involved in mitochondrial energy metabolism (Wikipedia). Cardiolipin biosynthesis occurs mainly in the mitochondria, but there also exists an alternative synthesis route for CDP-diacylglycerol that takes place in the endoplasmic reticulum. This second route may supplement this pathway. All membrane-localized enzymes are coloured dark green in the image. First, dihydroxyacetone phosphate (or glycerone phosphate) from glycolysis is used by the cytosolic enzyme glycerol-3-phosphate dehydrogenase [NAD(+)] to synthesize sn-glycerol 3-phosphate. Second, the mitochondrial outer membrane enzyme glycerol-3-phosphate acyltransferase esterifies an acyl-group to the sn-1 position of sn-glycerol 3-phosphate to form 1-acyl-sn-glycerol 3-phosphate (lysophosphatidic acid or LPA). Third, the enzyme 1-acyl-sn-glycerol-3-phosphate acyltransferase converts LPA into phosphatidic acid (PA or 1,2-diacyl-sn-glycerol 3-phosphate) by esterifying an acyl-group to the sn-2 position of the glycerol backbone. PA is then transferred to the inner mitochondrial membrane to continue cardiolipin synthesis. Fourth, magnesium-dependent phosphatidate cytidylyltransferase catalyzes the conversion of PA into CDP-diacylglycerol. Fifth, CDP-diacylglycerol--glycerol-3-phosphate 3-phosphatidyltransferase synthesizes phosphatidylglycerophosphate (PGP). Sixth, phosphatidylglycerophosphatase and protein-tyrosine phosphatase dephosphorylates PGP to form phosphatidylglycerol (PG). Last, cardiolipin synthase catalyzes the synthesis of cardiolipin by transferring a phosphatidyl group from a second CDP-diacylglycerol to PG. It requires a divalent metal cation cofactor.

References
PMID 16678169, PMID 21173190, PMID 22409430, PMID 16460752, PMID 24549054, PMID 7772607, PMID 14702039, PMID 17974005